Organism: Escherichia coli K-12 MG1655
Source: ECMDB

## Proteins
1-acyl-sn-glycerol-3-phosphate acyltransferase (plsC, b3018, P26647); Acyl carrier protein (acpP, b1094, P0A6A8); CDP-diacylglycerol--glycerol-3-phosphate 3-phosphatidyltransferase (pgsA, b1912, P0ABF8); CDP-diacylglycerol--serine O-phosphatidyltransferase (pssA, b2585, P23830); Cardiolipin synthase C (clsC, b1046, P75919); Glycerol-3-phosphate acyltransferase (plsB, b4041, P0A7A7); Glycerol-3-phosphate dehydrogenase [NAD(P)+] (gpsA, b3608, P0A6S7); Phosphatidate cytidylyltransferase (cdsA, b0175, P0ABG1); Phosphatidylglycerophosphatase A (pgpA, b0418, P18200); Phosphatidylglycerophosphatase B (pgpB, b1278, P0A924); Phosphatidylserine decarboxylase proenzyme (psd, b4160, P0A8K1)

## Metabolites
CDP-DG(19:1(9Z)/18:1(9Z)); CL(16:0/15:0cyclo/16:0/17:0cycw7c); Carbon dioxide; Coenzyme A; Cytidine monophosphate; Cytidine triphosphate; DG(19:1(9Z)/18:1(9Z)/0:0); Dihydroxyacetone phosphate; Ethanolamine; Glycerol 3-phosphate; Hydrogen ion; L-Serine; LPA(18:1(9Z)/0:0); NADP; NADPH; Octadecenoyl-CoA (N-C18:1CoA); PE(15:0/17:0cycw7c); PG(16:0/16:0); PGP(16:0/16:0); PGP(18:1(9Z)/18:1(9Z)); PS(17:0/16:0); PS(19:iso/18:1(9Z)); Phosphate; Pyrophosphate; Stearoyl-CoA; Water

## Reactions of these enzymes among the pathway's metabolites
1. Dihydroxyacetone phosphate + Hydrogen Ion + NADPH => NADP + Glycerol 3-phosphate; enzyme: Glycerol-3-phosphate dehydrogenase [NAD(P)+] (gpsA)
2. DG(19:1(9Z)/18:1(9Z)/0:0) + Hydrogen Ion + Cytidine triphosphate => Pyrophosphate + CDP-DG(19:1(9Z)/18:1(9Z)); enzyme: Phosphatidate cytidylyltransferase (cdsA)
3. CDP-DG(19:1(9Z)/18:1(9Z)) + Glycerol 3-phosphate => Hydrogen Ion + Cytidine monophosphate + PGP(18:1(9Z)/18:1(9Z)); enzyme: CDP-diacylglycerol--glycerol-3-phosphate 3-phosphatidyltransferase (pgsA)
4. CDP-DG(19:1(9Z)/18:1(9Z)) + Glycerol 3-phosphate => PGP(16:0/16:0) + Cytidine monophosphate + Hydrogen Ion; enzyme: CDP-diacylglycerol--glycerol-3-phosphate 3-phosphatidyltransferase (pgsA)
5. PGP(16:0/16:0) + Water => PG(16:0/16:0) + Phosphate; enzyme: Phosphatidylglycerophosphatase A (pgpA), Phosphatidylglycerophosphatase B (pgpB)
6. CDP-DG(19:1(9Z)/18:1(9Z)) + L-Serine => PS(17:0/16:0) + Cytidine monophosphate + Hydrogen Ion; enzyme: CDP-diacylglycerol--serine O-phosphatidyltransferase (pssA)

Pathway: phospholipid biosynthesis CL(16:0/15:0cyclo/16:0/17:0cycw7c) (PW001228)